A KEGG organism pathway
Organism: Bradyrhizobium sp. I71 (Prokaryotes > Bacteria > Alphaproteobacteria > Bradyrhizobium)
Genes are placed on KEGG's reference pathway by orthology. The organism may not use every step.
Only part of this genome's gene assignments is listed here.

Reactions:
* Acetyl-CoA <=> Acetyl phosphate. Acetyl-CoA + Orthophosphate <=> CoA + Acetyl phosphate (R00230, EC 2.3.1.8). Catalysed by phosphate acetyltransferase: FJV43_26535.
* L-Alanine <=> Pyruvate. L-Alanine + NAD+ + H2O <=> Pyruvate + Ammonia + NADH + H+ (R00396, EC 1.4.1.1). Catalysed by alanine dehydrogenase: ald (FJV43_29620).

Name of this pathway: Taurine and hypotaurine metabolism - Bradyrhizobium sp. I71
KEGG pathway brai00430
Class: Metabolism > Metabolism of other amino acids

Modules complete in this genome:
* Phosphate acetyltransferase-acetate kinase pathway, acetyl-CoA => acetate (M00579)
